One subsystem of Path2Models BMID000000140540, a genome-scale metabolic model of Alkalilimnicola ehrlichei (strain MLHE-1): 8 reactions and 10 genes.
The model assigns no subsystems; reactions are grouped by the KEGG pathway of their KEGG reaction, so a group may be only a fragment of its pathway. Arrows are two-way because the pipeline did not curate directions.

reaction | equation | compartment | EC | gene rule | PMID
acetaldehyde:NAD+ oxidoreductase (CoA-acetylating) | H(+) + NADH(2-) + acetyl-CoA(4-) <-> CoA + acetaldehyde + NAD(+) | intracellular | 1.2.1.10 | Mlg_2461 or MetaCyc_GHAX_2413_MONOMER or MetaCyc_GHAX_2513_MONOMER | -
4-hydroxy-2-oxopentanoate pyruvate-lyase (acetaldehyde-forming) | pyruvate + acetaldehyde <-> 4-hydroxy-2-oxopentanoate | intracellular | 4.1.3.39 | Mlg_2462 or MetaCyc_GHAX_2514_MONOMER | -
R02601 | H2O + 2-Hydroxy-2,4-pentadienoate <-> 4-hydroxy-2-oxopentanoate | intracellular | 4.2.1.-, 4.2.1.80 | Mlg_2460 or MetaCyc_GHAX_2512_MONOMER | -
2-hydroxy-6-oxo-(2'-aminophenyl)-hexa-2,4-dienoate benzoylhydrolase | H2O + 2-Hydroxy-6-oxo-(2'-aminophenyl)-hexa-2,4-dienoate <-> H(+) + anthranilate + 2-Hydroxy-2,4-pentadienoate | intracellular | 3.7.1.-, 3.7.1.13 | MetaCyc_GHAX_2508_MONOMER | -
4-Oxalocrotonate carboxy-lyase | H(+) + (3E)-2-oxohex-3-enedioate <-> CO(2) + 2-Hydroxy-2,4-pentadienoate | intracellular | 4.1.1.77 | MetaCyc_GHAX_2512_MONOMER | -
R05415 | H(+) + 2-Hydroxy-6-oxo-(2'-aminophenyl)-hexa-2,4-dienoate <-> 2'-aminobiphenyl-2,3-diol + dioxygen | intracellular | 1.13.11.-, 1.13.11.39 | MetaCyc_GHAX_2510_MONOMER | -
9H-carbazole,NADPH:oxygen oxidoreductase (2,3-hydroxylating) | H(+) + 9H-carbazole + dioxygen + NADPH <-> 2'-aminobiphenyl-2,3-diol + NADP(+) | intracellular | 1.14.12.22 | MetaCyc_GHAX_2506_MONOMER | -
Biphenyl-2,3-diol:oxygen 1,2-oxidoreductase (decyclizing) | H(+) + 2,6-Dioxo-6-phenylhexa-3-enoate <-> biphenyl-2,3-diol + dioxygen | intracellular | 1.13.11.39 | MetaCyc_GHAX_2510_MONOMER | -

Subsystem: Dioxin degradation